One subsystem of S1SBMLmodel (MolecularBioinformatics/NAD-GSMM), a genome-scale metabolic model of Homo sapiens: 8 reactions and 6 genes.

- Oxygen + L-Tryptophan -> L-Formylkynurenine in the unknownCompartment1. TRPO2 L-Tryptophan + Oxygen --> L-Formylkynurenine (EC 1.13.11.11, 1.13.11.52), encoded by TDO2 or IDO1.
- H2O + L-Formylkynurenine -> Formate + H + L-Kynurenine in the unknownCompartment1. FKYNH L-Formylkynurenine + H2O --> Formate + L-Kynurenine (EC 3.5.1.9), encoded by AFMID.
- H + L-Kynurenine + NADPH + Oxygen -> H2O + 3-Hydroxy-L-kynurenine + NADP in the unknownCompartment1. KYN3OX L-Kynurenine + Oxygen + NADPH + H+ --> 3-Hydroxy-L-kynurenine + NADP+ + H2O (EC 1.14.13.9), encoded by KMO.
- H2O + 3-Hydroxy-L-kynurenine <-> 3-Hydroxyanthranilate + L-Alanine in the unknownCompartment1. HKYNH 3-Hydroxy-L-kynurenine + H2O --> 3-Hydroxyanthranilate + L-Alanine (EC 3.7.1.3), encoded by KYNU.
- 2-Amino-3-carboxymuconate semialdehyde + H -> 2-Aminomuconate semialdehyde + CO2 in the unknownCompartment1. PCLAD 2-Amino-3-carboxymuconate semialdehyde --> 2-Aminomuconate semialdehyde + CO2 (EC 4.1.1.45), encoded by ACMSD.
- 2-Aminomuconate semialdehyde + H2O + NAD -> 2-Aminomuconate + 2 H + NADH in the unknownCompartment1. r0645 2-Aminomuconate semialdehyde + NAD+ + H2O --> 2-Aminomuconate + H+ + NADH (EC 1.2.1.32), encoded by unknown gene.
- 2-Aminomuconate + H + H2O + NADPH -> 2-Oxoadipate + NADP + Ammonia in the unknownCompartment1. AMCOXO 2-Aminomuconate + NADPH + H+ + H2O --> 2-Oxoadipate + Ammonia + NADP+ (EC 1.5.1.-), encoded by unknown gene.
- 2-Aminomuconate + H + H2O + NADH -> 2-Oxoadipate + NAD + Ammonia in the unknownCompartment1. AMCOXO2 MitoCore 2-Aminomuconate + NADH + H+ + H2O --> 2-Oxoadipate + NH3 + NAD+ (EC 1.5.1.-), encoded by unknown gene.

Subsystem: Tryptophan Metabolism